A KEGG organism pathway
Organism: Synechococcus sp. JA-2-3B'a(2-13) (Prokaryotes > Bacteria > Cyanobacteriota > Synechococcus)
Derived from the reference map by orthology, which does not show that the pathway is active here.

Reactions
- Acetaldehyde => Acetyl-CoA. Acetaldehyde + CoA + NAD+ <=> Acetyl-CoA + NADH + H+ (R00228, EC 1.2.1.10). Catalysed by acetaldehyde dehydrogenase / alcohol dehydrogenase: CYB_0241.
- Phenol => 4-Hydroxybenzoate. 4-Hydroxybenzoate <=> Phenol + CO2 (R01238, EC 4.1.1.61). Catalysed by flavin prenyltransferase: CYB_0223.
- 1-Hydroxymethylnaphthalene => 1-Naphthaldehyde. 1-Hydroxymethylnaphthalene + NAD+ <=> 1-Naphthaldehyde + NADH + H+ (R06917, EC 1.1.1.1). Catalysed by acetaldehyde dehydrogenase / alcohol dehydrogenase: CYB_0241.
- (2-Naphthyl)methanol => 2-Naphthaldehyde. (2-Naphthyl)methanol + NAD+ <=> 2-Naphthaldehyde + NADH + H+ (R06927, EC 1.1.1.1). Catalysed by acetaldehyde dehydrogenase / alcohol dehydrogenase: CYB_0241.

This pathway is Degradation of aromatic compounds - Synechococcus sp. JA-2-3B'a(2-13).
KEGG pathway cyb01220
Class: Pathway map
